bin22.mdl (vicru93/Community-scale-metabolic-modelling-in-AD): Fatty acid biosynthesis
Organism: an organism or community that the file does not name
24 reactions and 20 genes.
The model file names no subsystems; reactions are grouped by the subsystem or pathway that their identifiers have in BiGG, VMH, KEGG or MetaCyc, so a group may be only a fragment of its pathway.

reaction | equation | compartment | EC | gene rule | PMID
rxn05458_c0: [Acyl-carrier-protein] acetyltransferase | CoA + H+ + hexadecanoyl-acp <=> Palmitoyl-CoA + ACP | cytosol | - | bin22.fa_assembly.RAST.CDS.642_mRNA and bin22.fa_assembly.RAST.CDS.2195_mRNA and bin22.fa_assembly.RAST.CDS.642 and bin22.fa_assembly.RAST.CDS.2195 | -
rxn05465_c0: Malonyl-CoA:[acyl-carrier-protein] S-malonyltransferase | H+ + Malonyl-CoA + ACP <=> CoA + Malonyl-acyl-carrierprotein- | cytosol | 2.3.1.39, 2.3.1.85, 2.3.1.86 | bin22.fa_assembly.RAST.CDS.2197 and bin22.fa_assembly.RAST.CDS.2197_mRNA and bin22.fa_assembly.RAST.CDS.2195_mRNA and bin22.fa_assembly.RAST.CDS.644_mRNA and bin22.fa_assembly.RAST.CDS.642_mRNA and bin22.fa_assembly.RAST.CDS.2195 and bin22.fa_assembly.RAST.CDS.644 and bin22.fa_assembly.RAST.CDS.642 | -
rxn05346_c0: butyryl-[acyl-carrier protein]:malonyl-[acyl-carrier-protein] C-acyltransferase (decarboxylating) | Butyryl-ACP + Malonyl-acyl-carrierprotein- => CO2 + 3-Oxohexanoyl-[acp] + ACP | cytosol | 2.3.1.41, 2.3.1.85, 2.3.1.179, 2.3.1.86, 2.3.1.180 | bin22.fa_assembly.RAST.CDS.645_mRNA and bin22.fa_assembly.RAST.CDS.2198_mRNA and bin22.fa_assembly.RAST.CDS.2198 and bin22.fa_assembly.RAST.CDS.645 | -
rxn05337_c0: (3R)-3-Hydroxyhexanoyl-[acyl-carrier-protein]:NADP+ oxidoreductase | NADP + D-3-Hydroxyhexanoyl-[acp] <=> NADPH + 3-Oxohexanoyl-[acp] | cytosol | 1.1.1.100, 2.3.1.85, 2.3.1.86 | bin22.fa_assembly.RAST.CDS.643 and bin22.fa_assembly.RAST.CDS.2196 | -
rxn05349_c0: acetyl-CoA:[acyl-carrier-protein] S-acetyltransferase | Acetyl-CoA + ACP <=> CoA + Acetyl-ACP | cytosol | 2.3.1.85, 2.3.1.38, 2.3.1.179, 2.3.1.86, 2.3.1.180 | bin22.fa_assembly.RAST.CDS.2197 and bin22.fa_assembly.RAST.CDS.644_mRNA and bin22.fa_assembly.RAST.CDS.644 and bin22.fa_assembly.RAST.CDS.2197_mRNA | -
rxn05347_c0: Acyl-[acyl-carrier-protein]:malonyl-[acyl-carrier-protein] C-acyltransferase (decarboxylating) | Malonyl-acyl-carrierprotein- + Acetyl-ACP => CO2 + Acetoacetyl-ACP + ACP | cytosol | 2.3.1.41, 2.3.1.85, 2.3.1.179, 2.3.1.86, 2.3.1.180 | bin22.fa_assembly.RAST.CDS.645_mRNA and bin22.fa_assembly.RAST.CDS.2198_mRNA and bin22.fa_assembly.RAST.CDS.2198 and bin22.fa_assembly.RAST.CDS.645 | -
rxn05339_c0: (3R)-3-Hydroxybutanoyl-[acyl-carrier protein]:NADP+ oxidoreductase | NADP + (R)-3-Hydroxybutanoyl-[acyl-carrier protein] <=> NADPH + Acetoacetyl-ACP | cytosol | 1.1.1.100, 2.3.1.85, 2.3.1.86 | bin22.fa_assembly.RAST.CDS.643 and bin22.fa_assembly.RAST.CDS.2196 | -
rxn05350_c0: hexanoyl-[acyl-carrier protein]:malonyl-[acyl-carrier-protein] C-acyltransferase (decarboxylating) | H+ + Hexanoyl-ACP + Malonyl-acyl-carrierprotein- => CO2 + 3-oxooctanoyl-acp + ACP | cytosol | 2.3.1.41, 2.3.1.85, 2.3.1.179, 2.3.1.86, 2.3.1.180 | bin22.fa_assembly.RAST.CDS.645_mRNA and bin22.fa_assembly.RAST.CDS.2198_mRNA and bin22.fa_assembly.RAST.CDS.2198 and bin22.fa_assembly.RAST.CDS.645 | -
rxn05341_c0: (3R)-3-Hydroxyoctanoyl-[acyl-carrier-protein]:NADP+ oxidoreductase | NADP + (R)-3-Hydroxyoctanoyl-[acyl-carrier protein] <=> NADPH + H+ + 3-oxooctanoyl-acp | cytosol | 1.1.1.100, 2.3.1.85, 2.3.1.86 | bin22.fa_assembly.RAST.CDS.643 and bin22.fa_assembly.RAST.CDS.2196 | -
rxn05348_c0: Decanoyl-[acyl-carrier protein]:malonyl-[acyl-carrier-protein] C-acyltransferase (decarboxylating) | Decanoyl-ACP + Malonyl-acyl-carrierprotein- => CO2 + 3-oxododecanoyl-acp + ACP | cytosol | 2.3.1.41, 2.3.1.85, 2.3.1.179, 2.3.1.86, 2.3.1.180 | bin22.fa_assembly.RAST.CDS.645_mRNA and bin22.fa_assembly.RAST.CDS.2198_mRNA and bin22.fa_assembly.RAST.CDS.2198 and bin22.fa_assembly.RAST.CDS.645 | -
rxn05340_c0: (3R)-3-Hydroxydodecanoyl-[acyl-carrier-protein]:NADP+ oxidoreductase | NADP + D-3-Hydroxydodecanoyl-[acp] <=> NADPH + 3-oxododecanoyl-acp | cytosol | 1.1.1.100, 2.3.1.85, 2.3.1.86 | bin22.fa_assembly.RAST.CDS.643 and bin22.fa_assembly.RAST.CDS.2196 | -
rxn05345_c0: dodecanoyl-[acyl-carrier-protein]:malonyl-[acyl-carrier-protein] C-acyltransferase (decarboxylating) | Dodecanoyl-ACP + Malonyl-acyl-carrierprotein- => CO2 + 3-oxotetradecanoyl-acp + ACP | cytosol | 2.3.1.41, 2.3.1.85, 2.3.1.179, 2.3.1.86, 2.3.1.180 | bin22.fa_assembly.RAST.CDS.645_mRNA and bin22.fa_assembly.RAST.CDS.2198_mRNA and bin22.fa_assembly.RAST.CDS.2198 and bin22.fa_assembly.RAST.CDS.645 | -
rxn05342_c0: (3R)-3-Hydroxytetradecanoyl-[acyl-carrier-protein]:NADP+ oxidoreductase | NADP + HMA <=> NADPH + 3-oxotetradecanoyl-acp | cytosol | 1.1.1.100, 2.3.1.85, 2.3.1.86 | bin22.fa_assembly.RAST.CDS.643 and bin22.fa_assembly.RAST.CDS.2196 | -
rxn05344_c0: Tetradecanoyl-[acyl-carrier protein]:malonyl-[acyl-carrier-protein] C-acyltransferase (decarboxylating) | Myristoyl-ACP + Malonyl-acyl-carrierprotein- => CO2 + 3-oxohexadecanoyl-acp + ACP | cytosol | 2.3.1.41, 2.3.1.85, 2.3.1.179, 2.3.1.86, 2.3.1.180 | bin22.fa_assembly.RAST.CDS.645_mRNA and bin22.fa_assembly.RAST.CDS.2198_mRNA and bin22.fa_assembly.RAST.CDS.2198 and bin22.fa_assembly.RAST.CDS.645 | -
rxn05336_c0: (3R)-3-Hydroxypalmitoyl-[acyl-carrier-protein]:NADP+ oxidoreductase | NADP + R-3-hydroxypalmitoyl-acyl-carrierprotein- <=> NADPH + 3-oxohexadecanoyl-acp | cytosol | 1.1.1.100, 2.3.1.85, 2.3.1.86 | bin22.fa_assembly.RAST.CDS.643 and bin22.fa_assembly.RAST.CDS.2196 | -
rxn05343_c0: Octanoyl-[acyl-carrier protein]:malonyl-[acyl-carrier-protein] C-acyltransferase (decarboxylating) | Octanoyl-ACP + Malonyl-acyl-carrierprotein- => CO2 + 3-oxodecanoyl-acp + ACP | cytosol | 2.3.1.41, 2.3.1.85, 2.3.1.179, 2.3.1.86, 2.3.1.180 | bin22.fa_assembly.RAST.CDS.645_mRNA and bin22.fa_assembly.RAST.CDS.2198_mRNA and bin22.fa_assembly.RAST.CDS.2198 and bin22.fa_assembly.RAST.CDS.645 | -
rxn05338_c0: (3R)-3-Hydroxydecanoyl-[acyl-carrier-protein]:NADP+ oxidoreductase | NADP + (R)-3-Hydroxydecanoyl-[acyl-carrier protein] <=> NADPH + H+ + 3-oxodecanoyl-acp | cytosol | 1.1.1.100, 2.3.1.85, 2.3.1.86 | bin22.fa_assembly.RAST.CDS.643 and bin22.fa_assembly.RAST.CDS.2196 | -
rxn09428_c0: fatty-acyl-ACP synthase (n-C18:0ACP), mitochondrial | 2 NADPH + 2 H+ + Malonyl-acyl-carrierprotein- + Palmitoyl-ACP => H2O + 2 NADP + CO2 + ACP + Octadecanoyl-ACP | cytosol | - | - | -
rxn00947_c0: Palmitate:CoA ligase (AMP-forming) | ATP + CoA + Palmitate => PPi + AMP + H+ + Palmitoyl-CoA | cytosol | 6.2.1.3 | bin22.fa_assembly.RAST.CDS.303_mRNA and bin22.fa_assembly.RAST.CDS.1290_mRNA and bin22.fa_assembly.RAST.CDS.1290 and bin22.fa_assembly.RAST.CDS.303 and bin22.fa_assembly.RAST.CDS.1396 and bin22.fa_assembly.RAST.CDS.1396_mRNA | -
rxn05331_c0: (3R)-3-Hydroxybutanoyl-[acyl-carrier-protein] hydro-lyase | D-3-Hydroxydodecanoyl-[acp] => H2O + (2E)-Dodecenoyl-[acp] | cytosol | 4.2.1.58, 2.3.1.85, 4.2.1.60, 4.2.1.61, 2.3.1.86, 4.2.1.59 | - | -
rxn05324_c0: Dodecanoyl-[acyl-carrier protein]:malonyl-CoA C-acyltransferase(decarboxylating, oxoacyl- and enoyl-reducing) | (2E)-Dodecenoyl-[acp] + NADH + 2 H+ => NAD + Dodecanoyl-ACP | cytosol | 1.3.1.9, 2.3.1.86 | - | -
rxn00533_c0: Acetyl-CoA:carbon-dioxide ligase (ADP-forming) | ATP + Acetyl-CoA + H2CO3 => ADP + Phosphate + H+ + Malonyl-CoA | cytosol | 6.4.1.2 | - | -
rxn05333_c0: (3R)-3-Hydroxybutanoyl-[acyl-carrier-protein] hydro-lyase | (R)-3-Hydroxydecanoyl-[acyl-carrier protein] => H2O + H+ + (2E)-Decenoyl-[acp] | cytosol | 4.2.1.58, 2.3.1.85, 4.2.1.60, 4.2.1.61, 2.3.1.86 | - | -
rxn05327_c0: Decanoyl-[acyl-carrier protein]:malonyl-CoA C-acyltransferase(decarboxylating, oxoacyl- and enoyl-reducing) | (2E)-Decenoyl-[acp] + NADH + 2 H+ => NAD + Decanoyl-ACP | cytosol | 1.3.1.9, 2.3.1.86 | - | -

Genes: bin22.fa_assembly.RAST.CDS.645_mRNA, bin22.fa_assembly.RAST.CDS.2198_mRNA, bin22.fa_assembly.RAST.CDS.2198, bin22.fa_assembly.RAST.CDS.645, bin22.fa_assembly.RAST.CDS.642_mRNA, bin22.fa_assembly.RAST.CDS.2195_mRNA, bin22.fa_assembly.RAST.CDS.642, bin22.fa_assembly.RAST.CDS.2195, bin22.fa_assembly.RAST.CDS.643, bin22.fa_assembly.RAST.CDS.2196, bin22.fa_assembly.RAST.CDS.2197, bin22.fa_assembly.RAST.CDS.2197_mRNA, bin22.fa_assembly.RAST.CDS.644_mRNA, bin22.fa_assembly.RAST.CDS.644, bin22.fa_assembly.RAST.CDS.303_mRNA, bin22.fa_assembly.RAST.CDS.1290_mRNA, bin22.fa_assembly.RAST.CDS.1290, bin22.fa_assembly.RAST.CDS.303, bin22.fa_assembly.RAST.CDS.1396, bin22.fa_assembly.RAST.CDS.1396_mRNA